Path2Models BMID000000140653: Fatty acid degradation
Organism: Shigella flexneri 2a str. 301
33 reactions and 13 genes.
The model assigns no subsystems; reactions are grouped by the KEGG pathway of their KEGG reaction, so a group may be only a fragment of its pathway. Arrows are two-way because the pipeline did not curate directions.

- H(+) + palmitoyl-CoA + FAD ⇌ H(+) + FADH2 + (E)-hexadec-2-enoyl-CoA in the intracellular. Palmitoyl-CoA:oxygen 2-oxidoreductase (EC 1.3.3.6, 1.3.8.7, 1.3.8.8, 1.3.8.9, 1.3.99.-, 1.3.99.13, 1.3.99.3), encoded by yafH [SF0271].
- H2O + (E)-hexadec-2-enoyl-CoA ⇌ (S)-3-hydroxypalmitoyl-CoA in the intracellular. (S)-3-Hydroxyhexadecanoyl-CoA hydro-lyase (EC 4.2.1.17, 4.2.1.74), encoded by fadJ [SF2419] or fadB [SF3922].
- H(+) + NADH(2-) + 3-oxopalmitoyl-CoA(4-) ⇌ NAD(+) + (S)-3-hydroxypalmitoyl-CoA in the intracellular. (S)-3-Hydroxyhexadecanoyl-CoA:NAD+ oxidoreductase (EC 1.1.1.211, 1.1.1.35), encoded by fadJ [SF2419] or fadB [SF3922].
- H(+) + NADH(2-) + acetoacetyl-CoA(4-) ⇌ (S)-3-hydroxybutanoyl-CoA(4-) + NAD(+) in the intracellular. (S)-3-Hydroxybutanoyl-CoA:NAD+ oxidoreductase (EC 1.1.1.157, 1.1.1.211, 1.1.1.35), encoded by fadJ [SF2419] or fadB [SF3922].
- H2O + crotonoyl-CoA(4-) ⇌ (S)-3-hydroxybutanoyl-CoA(4-) in the intracellular. (S)-3-Hydroxybutanoyl-CoA hydro-lyase (EC 4.2.1.-, 4.2.1.116, 4.2.1.17, 4.2.1.55), encoded by fadJ [SF2419] or fadB [SF3922].
- (R)-3-hydroxybutanoyl-CoA(4-) ⇌ (S)-3-hydroxybutanoyl-CoA(4-) in the intracellular. (S)-3-Hydroxybutanoyl-CoA 3-epimerase (EC 5.1.2.3), encoded by fadJ [SF2419] or fadB [SF3922] or MetaCyc_GD39_220442_MONOMER.
- H(+) + NADH(2-) + 3-oxohexanoyl-CoA ⇌ (S)-3-hydroxyhexanoyl-CoA + NAD(+) in the intracellular. (S)-hydroxyhexanoyl-CoA:NAD+ oxidoreductase (EC 1.1.1.211, 1.1.1.35), encoded by fadJ [SF2419] or fadB [SF3922].
- H2O + trans-hex-2-enoyl-CoA ⇌ (S)-3-hydroxyhexanoyl-CoA in the intracellular. (S)-Hydroxyhexanoyl-CoA hydro-lyase (EC 4.2.1.-, 4.2.1.17, 4.2.1.74), encoded by fadJ [SF2419] or fadB [SF3922].
- H(+) + NADH(2-) + 3-oxooctanoyl-CoA ⇌ (S)-3-hydroxyoctanoyl-CoA + NAD(+) in the intracellular. (S)-hydroxyoctanoyl-CoA:NAD+ oxidoreductase (EC 1.1.1.211, 1.1.1.35), encoded by fadJ [SF2419] or fadB [SF3922].
- H2O + trans-oct-2-enoyl-CoA ⇌ (S)-3-hydroxyoctanoyl-CoA in the intracellular. (S)-Hydroxyoctanoyl-CoA hydro-lyase (EC 4.2.1.17, 4.2.1.74), encoded by fadJ [SF2419] or fadB [SF3922].
- H(+) + NADH(2-) + 3-oxodecanoyl-CoA ⇌ (S)-3-hydroxydecanoyl-CoA + NAD(+) in the intracellular. (S)-hydroxydecanoyl-CoA:NAD+ oxidoreductase (EC 1.1.1.211, 1.1.1.35), encoded by fadJ [SF2419] or fadB [SF3922].
- H2O + trans-dec-2-enoyl-CoA ⇌ (S)-3-hydroxydecanoyl-CoA in the intracellular. (S)-Hydroxydecanoyl-CoA hydro-lyase (EC 4.2.1.17, 4.2.1.74), encoded by fadJ [SF2419] or fadB [SF3922].
- H(+) + NADH(2-) + 3-oxolauroyl-CoA ⇌ (S)-3-hydroxylauroyl-CoA + NAD(+) in the intracellular. (S)-3-hydroxydodecanoyl-CoA:NAD+ oxidoreductase (EC 1.1.1.211, 1.1.1.35), encoded by fadJ [SF2419] or fadB [SF3922].
- H2O + trans-dodec-2-enoyl-CoA(4-) ⇌ (S)-3-hydroxylauroyl-CoA in the intracellular. (S)-3-Hydroxydodecanoyl-CoA hydro-lyase (EC 4.2.1.17, 4.2.1.74), encoded by fadJ [SF2419] or fadB [SF3922].
- H(+) + NADH(2-) + aldehyde ⇌ NAD(+) + a primary alcohol in the intracellular. primary_alcohol:NAD+ oxidoreductase (EC 1.1.1.1, 1.1.1.71), encoded by adhE [SF1240] or adhP [SF1747] or yiaY [SF3627].
- H(+) + NADH(2-) + 3-oxotetradecanoyl-CoA ⇌ (S)-3-hydroxytetradecanoyl-CoA + NAD(+) in the intracellular. (S)-3-Hydroxytetradecanoyl-CoA:NAD+ oxidoreductase (EC 1.1.1.211, 1.1.1.35), encoded by fadJ [SF2419] or fadB [SF3922].
- H2O + trans-tetradec-2-enoyl-CoA ⇌ (S)-3-hydroxytetradecanoyl-CoA in the intracellular. (S)-3-Hydroxytetradecanoyl-CoA hydro-lyase (EC 4.2.1.17, 4.2.1.74), encoded by fadJ [SF2419] or fadB [SF3922].
- H(+) + FADH2 + trans-dec-2-enoyl-CoA ⇌ H(+) + decanoyl-CoA + FAD in the intracellular. Decanoyl-CoA:(acceptor) 2,3-oxidoreductase (EC 1.3.3.6, 1.3.8.7, 1.3.8.8, 1.3.99.-, 1.3.99.13, 1.3.99.3), encoded by yafH [SF0271].
- CoA + 3-oxolauroyl-CoA ⇌ acetyl-CoA(4-) + decanoyl-CoA in the intracellular. Decanoyl-CoA:acetyl-CoA C-acyltransferase (EC 2.3.1.155, 2.3.1.16, 2.3.1.9), encoded by fadI [SF2420] or fadA [SF3921].
- CoA + 3-oxohexanoyl-CoA ⇌ acetyl-CoA(4-) + butanoyl-CoA in the intracellular. butanoyl-CoA:acetyl-CoA C-butanoyltransferase (EC 2.3.1.155, 2.3.1.16, 2.3.1.9), encoded by yqeF [SF2854] or fadI [SF2420] or fadA [SF3921].
- CoA + 3-oxooctanoyl-CoA ⇌ acetyl-CoA(4-) + hexanoyl-CoA in the intracellular. Hexanoyl-CoA:acetyl-CoA C-acyltransferase (EC 2.3.1.155, 2.3.1.16, 2.3.1.9), encoded by fadI [SF2420] or fadA [SF3921].
- CoA + 3-oxodecanoyl-CoA ⇌ acetyl-CoA(4-) + octanoyl-CoA(4-) in the intracellular. Octanoyl-CoA:acetyl-CoA C-acyltransferase (EC 2.3.1.155, 2.3.1.16, 2.3.1.9), encoded by fadI [SF2420] or fadA [SF3921].
- CoA + 3-oxotetradecanoyl-CoA ⇌ acetyl-CoA(4-) + lauroyl-CoA(4-) in the intracellular. Lauroyl-CoA:acetyl-CoA C-acyltransferase (EC 2.3.1.155, 2.3.1.16, 2.3.1.9), encoded by fadI [SF2420] or fadA [SF3921].
- CoA + 3-oxopalmitoyl-CoA(4-) ⇌ acetyl-CoA(4-) + myristoyl-CoA(4-) in the intracellular. myristoyl-CoA:acetylCoA C-myristoyltransferase (EC 2.3.1.155, 2.3.1.16, 2.3.1.9), encoded by fadI [SF2420] or fadA [SF3921].
- CoA + acetoacetyl-CoA(4-) ⇌ 2 acetyl-CoA(4-) in the intracellular. Acetyl-CoA:acetyl-CoA C-acetyltransferase (EC 2.3.1.16, 2.3.1.9), encoded by yqeF [SF2854].
- H(+) + myristoyl-CoA(4-) + FAD ⇌ H(+) + FADH2 + trans-tetradec-2-enoyl-CoA in the intracellular. Tetradecanoyl-CoA:(acceptor) 2,3-oxidoreductase (EC 1.3.3.6, 1.3.8.7, 1.3.8.8, 1.3.8.9, 1.3.99.-, 1.3.99.13, 1.3.99.3), encoded by yafH [SF0271].
- H(+) + lauroyl-CoA(4-) + FAD ⇌ H(+) + FADH2 + trans-dodec-2-enoyl-CoA(4-) in the intracellular. Lauroyl-CoA:(acceptor) 2,3-oxidoreductase (EC 1.3.3.6, 1.3.8.7, 1.3.8.8, 1.3.99.-, 1.3.99.13, 1.3.99.3), encoded by yafH [SF0271].
- H(+) + octanoyl-CoA(4-) + FAD ⇌ H(+) + FADH2 + trans-oct-2-enoyl-CoA in the intracellular. Octanoyl-CoA:oxygen 2-oxidoreductase (EC 1.3.3.6, 1.3.8.7, 1.3.8.8, 1.3.99.-, 1.3.99.13, 1.3.99.3), encoded by yafH [SF0271].
- H(+) + FADH2 + trans-hex-2-enoyl-CoA ⇌ H(+) + hexanoyl-CoA + FAD in the intracellular. Hexanoyl-CoA:(acceptor) 2,3-oxidoreductase (EC 1.3.3.6, 1.3.8.1, 1.3.8.7, 1.3.8.8, 1.3.99.-, 1.3.99.13, 1.3.99.2, 1.3.99.3), encoded by yafH [SF0271].
- H(+) + crotonoyl-CoA(4-) + FADH2 ⇌ H(+) + butanoyl-CoA + FAD in the intracellular. Butanoyl-CoA:oxygen 2-oxidoreductase (EC 1.3.3.6, 1.3.8.1, 1.3.8.7, 1.3.99.-, 1.3.99.2, 1.3.99.3), encoded by yafH [SF0271].
- ATP + oleate + holo-[acyl-carrier protein] ⇌ diphosphate(3-) + AMP + acyl-[acyl-carrier protein] in the intracellular. Long-chain-fatty-acid:[acyl-carrier-protein] ligase (AMP-forming) (EC 6.2.1.20), encoded by aas [SF2846].
- diphosphate(3-) + AMP + palmitoyl-CoA ⇌ palmitate + CoA + ATP in the intracellular. Palmitate:CoA ligase (AMP-forming) (EC 6.2.1.12, 6.2.1.3), encoded by fadD [SF1423] or MetaCyc_GD39_219425_MONOMER.
- trans,cis-Lauro-2,6-dienoyl-CoA ⇌ cis,cis-3,6-Dodecadienoyl-CoA in the intracellular. cis,cis-3,6-Dodecadienoyl-CoA delta3-cis-delta2-trans-isomerase (EC 5.3.3.8), encoded by fadJ [SF2419] or fadB [SF3922].

Genes: yafH, fadJ, fadB, aas, MetaCyc_GD39_220442_MONOMER, yqeF, fadI, fadA, adhE, adhP, yiaY, fadD, MetaCyc_GD39_219425_MONOMER